Microbial metabolism in diverse environments - Streptococcus ruminicola
KEGG pathway srum01120
Organism: Streptococcus ruminicola (Prokaryotes > Bacteria > Bacilli > Streptococcus)
The steps and any description are KEGG's general ones. This genome's genes are matched to them by orthology.
Class: Pathway map

Phosphate acetyltransferase-acetate kinase pathway, acetyl-CoA => acetate (module M00579, complete in this genome):
(1) Acetyl-CoA <=> Acetyl phosphate. Acetyl-CoA + Orthophosphate <=> CoA + Acetyl phosphate (R00230, EC 2.3.1.8). Catalysed by phosphate acetyltransferase: pta (GPZ88_08470).
(2) Acetyl phosphate <=> Acetate. ATP + Acetate <=> ADP + Acetyl phosphate (R00315, EC 2.7.2.1). Catalysed by acetate kinase: GPZ88_05060.

Reductive pentose phosphate cycle (Calvin cycle) (module M00165, partly present):
(1) CO2 + D-Ribulose 1,5-bisphosphate <=> 3-Phospho-D-glycerate. Reaction R00024. No gene is listed for this step.
(2) 3-Phospho-D-glycerate <=> 3-Phospho-D-glyceroyl phosphate. ATP + 3-Phospho-D-glycerate <=> ADP + 3-Phospho-D-glyceroyl phosphate (R01512, EC 2.7.2.3). Catalysed by phosphoglycerate kinase: pgk (GPZ88_03195).
(3) 3-Phospho-D-glyceroyl phosphate <=> D-Glyceraldehyde 3-phosphate. D-Glyceraldehyde 3-phosphate + Orthophosphate + NAD+ <=> 3-Phospho-D-glyceroyl phosphate + NADH + H+ (R01061, EC 1.2.1.12). Catalysed by glyceraldehyde 3-phosphate dehydrogenase (phosphorylating): gap (GPZ88_03200).
(4) D-Glyceraldehyde 3-phosphate <=> Glycerone phosphate (R01015, EC 5.3.1.1). Catalysed by triosephosphate isomerase (TIM): GPZ88_01525.
(5) D-Glyceraldehyde 3-phosphate + Glycerone phosphate <=> D-Fructose 1,6-bisphosphate. D-Fructose 1,6-bisphosphate <=> Glycerone phosphate + D-Glyceraldehyde 3-phosphate (R01068, EC 4.1.2.13). Catalysed by fructose-bisphosphate aldolase, class II: GPZ88_06010.
(6) D-Fructose 1,6-bisphosphate <=> D-Fructose 6-phosphate. Reaction R00762. No gene is listed for this step.
(7) D-Fructose 6-phosphate + D-Glyceraldehyde 3-phosphate <=> D-Erythrose 4-phosphate + D-Xylulose 5-phosphate (R01067, EC 2.2.1.1). Catalysed by transketolase: tkt (GPZ88_06480).
(8) D-Erythrose 4-phosphate + Glycerone phosphate <=> Sedoheptulose 1,7-bisphosphate. Sedoheptulose 1,7-bisphosphate <=> Glycerone phosphate + D-Erythrose 4-phosphate (R01829, EC 4.1.2.13). Catalysed by fructose-bisphosphate aldolase, class II: GPZ88_06010.
(9) From the product of step 7: D-Erythrose 4-phosphate + D-Fructose 6-phosphate <=> Sedoheptulose 7-phosphate + D-Glyceraldehyde 3-phosphate. Reaction R08575. No gene is listed for this step.
(10) From the product of step 8: Sedoheptulose 1,7-bisphosphate <=> Sedoheptulose 7-phosphate. Reaction R01845. No gene is listed for this step.
(11) Sedoheptulose 7-phosphate + D-Glyceraldehyde 3-phosphate <=> D-Ribose 5-phosphate + D-Xylulose 5-phosphate (R01641, EC 2.2.1.1). Catalysed by transketolase: tkt.
(12) D-Ribose 5-phosphate <=> D-Ribulose 5-phosphate (R01056, EC 5.3.1.6). Catalysed by ribose 5-phosphate isomerase A: rpiA (GPZ88_08095).
(13) From the product of step 11: D-Xylulose 5-phosphate <=> D-Ribulose 5-phosphate. D-Ribulose 5-phosphate <=> D-Xylulose 5-phosphate (R01529, EC 5.1.3.1). Catalysed by ribulose-phosphate 3-epimerase: GPZ88_03245.
(14) D-Ribulose 5-phosphate <=> D-Ribulose 1,5-bisphosphate. Reaction R01523. No gene is listed for this step.

Pentose phosphate pathway (Pentose phosphate cycle) (module M00004, partly present):
(1) beta-D-Glucose 6-phosphate <=> D-Glucono-1,5-lactone 6-phosphate. Reaction R02736 or R10907. No gene is listed for this step.
(2) D-Glucono-1,5-lactone 6-phosphate <=> 6-Phospho-D-gluconate. Reaction R02035. No gene is listed for this step.
(3) 6-Phospho-D-gluconate <=> D-Ribulose 5-phosphate. Reaction R01528 or R10221. No gene is listed for this step.
(4) D-Ribulose 5-phosphate <=> D-Xylulose 5-phosphate. Reaction R01529 (GPZ88_03245), as in step 13 of module M00165.
(5) From the product of step 3: D-Ribulose 5-phosphate <=> D-Ribose 5-phosphate. Reaction R01056 (rpiA), as in step 12 of module M00165.
(6) D-Ribose 5-phosphate + D-Xylulose 5-phosphate <=> Sedoheptulose 7-phosphate + D-Glyceraldehyde 3-phosphate. Reaction R01641 (tkt), as in step 11 of module M00165.
(7) Sedoheptulose 7-phosphate + D-Glyceraldehyde 3-phosphate <=> D-Erythrose 4-phosphate + D-Fructose 6-phosphate. Reaction R08575. No gene is listed for this step.
(8) D-Erythrose 4-phosphate + D-Xylulose 5-phosphate <=> D-Fructose 6-phosphate + D-Glyceraldehyde 3-phosphate. Reaction R01067 (tkt), as in step 7 of module M00165.
(9) D-Fructose 6-phosphate <=> alpha-D-Glucose 6-phosphate. alpha-D-Glucose 6-phosphate <=> D-Fructose 6-phosphate (R13199, EC 5.3.1.9). Catalysed by glucose-6-phosphate isomerase: GPZ88_03655.
(10) alpha-D-Glucose 6-phosphate <=> beta-D-Glucose 6-phosphate (R02739, EC 5.3.1.9). Catalysed by glucose-6-phosphate isomerase: GPZ88_03655.

C4-dicarboxylic acid cycle, phosphoenolpyruvate carboxykinase type (module M00170, partly present):
(1) Phosphoenolpyruvate <=> Oxaloacetate. Orthophosphate + Oxaloacetate <=> H2O + Phosphoenolpyruvate + CO2 (R00345, EC 4.1.1.31). Catalysed by phosphoenolpyruvate carboxylase: GPZ88_01550.
(2) Oxaloacetate <=> L-Aspartate. Reaction R00355. No gene is listed for this step.
(3) L-Aspartate <=> Oxaloacetate. Reaction R00355. No gene is listed for this step.
(4) Oxaloacetate <=> Phosphoenolpyruvate. ATP + Oxaloacetate <=> ADP + Phosphoenolpyruvate + CO2 (R00341, EC 4.1.1.49). Catalysed by phosphoenolpyruvate carboxykinase (ATP): GPZ88_07550.

Further reactions:
- Acetyl-CoA <=> Malonyl-CoA. ATP + Acetyl-CoA + HCO3- <=> ADP + Orthophosphate + Malonyl-CoA (R00742, EC 6.4.1.2). Catalysed by acetyl-CoA carboxylase, biotin carboxylase subunit: GPZ88_06245; acetyl-CoA carboxylase carboxyl transferase subunit alpha: GPZ88_06255; acetyl-CoA carboxylase carboxyl transferase subunit beta: GPZ88_06250; acetyl-CoA carboxylase biotin carboxyl carrier protein: GPZ88_06235.
- 2-Hydroxymuconate <=> gamma-Oxalocrotonate (R03966, EC 5.3.2.6). Catalysed by 4-oxalocrotonate tautomerase: GPZ88_08525.
- Acetaldehyde <=> Acetyl-CoA. Acetaldehyde + CoA + NAD+ <=> Acetyl-CoA + NADH + H+ (R00228, EC 1.2.1.10). Catalysed by acetaldehyde dehydrogenase / alcohol dehydrogenase: adhE (GPZ88_05800).
- 2-Hydroxy-5-methyl-cis,cis-muconate <=> 2-Oxo-5-methyl-cis-muconate (R05389, EC 5.3.2.6). Catalysed by 4-oxalocrotonate tautomerase: GPZ88_08525.
- 2-Oxoglutarate <=> Isocitrate. Isocitrate + NADP+ <=> 2-Oxoglutarate + CO2 + NADPH + H+ (R00267, EC 1.1.1.42). Catalysed by isocitrate dehydrogenase: GPZ88_07525.
- Isocitrate <=> cis-Aconitate. Isocitrate <=> cis-Aconitate + H2O (R01900, EC 4.2.1.3). Catalysed by aconitate hydratase: acnA (GPZ88_07515).
- cis-Aconitate <=> Citrate. Citrate <=> cis-Aconitate + H2O (R01325, EC 4.2.1.3). Catalysed by aconitate hydratase: acnA.
- Oxaloacetate + Acetyl-CoA <=> Citrate. Citrate + CoA <=> Acetyl-CoA + H2O + Oxaloacetate (R00351, EC 2.3.3.1). Catalysed by citrate synthase: GPZ88_07520.
- Isocitrate <=> Oxalosuccinate. Isocitrate + NADP+ <=> Oxalosuccinate + NADPH + H+ (R01899, EC 1.1.1.42). Catalysed by isocitrate dehydrogenase: GPZ88_07525.
- Oxalosuccinate <=> 2-Oxoglutarate. Oxalosuccinate <=> 2-Oxoglutarate + CO2 (R00268, EC 1.1.1.42). Catalysed by isocitrate dehydrogenase: GPZ88_07525.
- 2-Oxoglutarate <=> L-Glutamate. L-Glutamate + NADP+ + H2O <=> 2-Oxoglutarate + Ammonia + NADPH + H+ (R00248, EC 1.4.1.13, 1.4.1.4). Catalysed by glutamate dehydrogenase (NADP+): GPZ88_09780; glutamate synthase (NADPH) large chain: gltB (GPZ88_03175); glutamate synthase (NADPH) small chain: gltD (GPZ88_03170).
- 5-Oxopentanoate <=> Glutarate. 5-Oxopentanoate + NAD+ + H2O <=> Glutarate + NADH + H+ (R02401, EC 1.2.1.20). Catalysed by succinate-semialdehyde dehydrogenase / glutarate-semialdehyde dehydrogenase: GPZ88_08060.
- Glycine <=> L-Serine. 5,10-Methylenetetrahydrofolate + Glycine + H2O <=> Tetrahydrofolate + L-Serine (R00945, EC 2.1.2.1). Catalysed by glycine hydroxymethyltransferase: GPZ88_08555.
- D-Glycerate <=> 2-Phospho-D-glycerate. D-Glycerate + ATP <=> 2-Phospho-D-glycerate + ADP (R08572, EC 2.7.1.165). Catalysed by glycerate 2-kinase: GPZ88_00930.
- 2-Phospho-D-glycerate <=> Phosphoenolpyruvate. 2-Phospho-D-glycerate <=> Phosphoenolpyruvate + H2O (R00658, EC 4.2.1.11). Catalysed by enolase 1/2/3: GPZ88_00920.
- Formate + Tetrahydrofolate <=> 10-Formyltetrahydrofolate. Tetrahydrofolate + Formate + ATP <=> ADP + Orthophosphate + 10-Formyltetrahydrofolate (R00943, EC 6.3.4.3). Catalysed by formate--tetrahydrofolate ligase: GPZ88_09060.
- 10-Formyltetrahydrofolate <=> 5,10-Methenyltetrahydrofolate. 5,10-Methenyltetrahydrofolate + H2O <=> 10-Formyltetrahydrofolate + H+ (R01655, EC 3.5.4.9). Catalysed by methylenetetrahydrofolate dehydrogenase (NADP+) / methenyltetrahydrofolate cyclohydrolase: GPZ88_07160.
- 5,10-Methenyltetrahydrofolate <=> 5,10-Methylenetetrahydrofolate. 5,10-Methylenetetrahydrofolate + NADP+ <=> 5,10-Methenyltetrahydrofolate + NADPH (R01220, EC 1.5.1.5). Catalysed by methylenetetrahydrofolate dehydrogenase (NADP+) / methenyltetrahydrofolate cyclohydrolase: GPZ88_07160.
- 5,10-Methylenetetrahydrofolate <=> 5-Methyltetrahydrofolate. 5-Methyltetrahydrofolate + NAD+ <=> 5,10-Methylenetetrahydrofolate + NADH + H+ (R07168, EC 1.5.1.54). Catalysed by methionine synthase / methylenetetrahydrofolate reductase (NADH): GPZ88_09855.
- L-Aspartate <=> 4-Phospho-L-aspartate. ATP + L-Aspartate <=> ADP + 4-Phospho-L-aspartate (R00480, EC 2.7.2.4). Catalysed by aspartate kinase: GPZ88_06185.
- 4-Phospho-L-aspartate <=> L-Aspartate 4-semialdehyde. L-Aspartate 4-semialdehyde + Orthophosphate + NADP+ <=> 4-Phospho-L-aspartate + NADPH + H+ (R02291, EC 1.2.1.11). Catalysed by aspartate-semialdehyde dehydrogenase: GPZ88_09050.
- D-Fructose 6-phosphate <=> D-Fructose 1,6-bisphosphate. ATP + D-Fructose 6-phosphate <=> ADP + D-Fructose 1,6-bisphosphate (R00756, EC 2.7.1.11). Catalysed by 6-phosphofructokinase 1: pfkA (GPZ88_08360).
- (Z)-But-2-ene-1,2,3-tricarboxylate <=> (2S,3R)-3-Hydroxybutane-1,2,3-tricarboxylate. (2S,3R)-3-Hydroxybutane-1,2,3-tricarboxylate <=> (Z)-But-2-ene-1,2,3-tricarboxylate + H2O (R04425, EC 4.2.1.99). Catalysed by aconitate hydratase A / 2-methylisocitrate dehydratase: acnA.
- Pyruvate <=> Phosphoenolpyruvate. ATP + Pyruvate <=> ADP + Phosphoenolpyruvate (R00200, EC 2.7.1.40). Catalysed by pyruvate kinase: pyk (GPZ88_08365).
- Pyruvate <=> Acetyl-CoA. Pyruvate + CoA + NAD+ <=> Acetyl-CoA + CO2 + NADH + H+ (R00209, EC 1.2.1.104). Catalysed by pyruvate dehydrogenase E1 component subunit alpha: GPZ88_08590; pyruvate dehydrogenase E1 component subunit beta: GPZ88_08595; dihydrolipoyl dehydrogenase: lpdA (GPZ88_08605); pyruvate dehydrogenase E2 component (dihydrolipoyllysine-residue acetyltransferase): GPZ88_08600.
- Pyruvate <=> Acetyl-CoA. Acetyl-CoA + Formate <=> CoA + Pyruvate (R00212, EC 2.3.1.54). Catalysed by formate C-acetyltransferase: pflB (GPZ88_03030).
- Succinate semialdehyde <=> Succinate. Succinate semialdehyde + NAD+ + H2O <=> Succinate + NADH + H+ (R00713, EC 1.2.1.16). Catalysed by succinate-semialdehyde dehydrogenase / glutarate-semialdehyde dehydrogenase: GPZ88_08060.
- Succinate semialdehyde <=> Succinate. Succinate semialdehyde + NADP+ + H2O <=> Succinate + NADPH + H+ (R00714, EC 1.2.1.16, 1.2.1.79). Catalysed by succinate-semialdehyde dehydrogenase / glutarate-semialdehyde dehydrogenase: GPZ88_08060.
- L-Glutamate <=> L-Glutamine. 2 L-Glutamate + NADP+ <=> L-Glutamine + 2-Oxoglutarate + NADPH + H+ (R00114, EC 1.4.1.13). Catalysed by glutamate synthase (NADPH) large chain: gltB; glutamate synthase (NADPH) small chain: gltD.
- 2-Oxoglutarate <=> Succinyl-CoA. 2-Oxoglutarate + CoA + NAD+ <=> Succinyl-CoA + CO2 + NADH + H+ (R08549, EC 1.2.1.105). Catalysed by dihydrolipoyl dehydrogenase: lpdA.
- 3-Phospho-D-glycerate <=> 3-Phosphonooxypyruvate. 3-Phospho-D-glycerate + NAD+ <=> 3-Phosphonooxypyruvate + NADH + H+ (R01513, EC 1.1.1.95). Catalysed by D-3-phosphoglycerate dehydrogenase / 2-oxoglutarate reductase: GPZ88_02125.
- D-Glyceraldehyde 3-phosphate <=> 3-Phospho-D-glycerate. D-Glyceraldehyde 3-phosphate + NADP+ + H2O <=> 3-Phospho-D-glycerate + NADPH + H+ (R01058, EC 1.2.1.9). Catalysed by glyceraldehyde-3-phosphate dehydrogenase (NADP+): GPZ88_07545.
- D-Ribose 5-phosphate <=> 5-Phospho-alpha-D-ribose 1-diphosphate. ATP + D-Ribose 5-phosphate <=> AMP + 5-Phospho-alpha-D-ribose 1-diphosphate (R01049, EC 2.7.6.1). Catalysed by ribose-phosphate pyrophosphokinase: GPZ88_04590, GPZ88_08445.
- L-Serine <=> O-Acetyl-L-serine. L-Serine + Acetyl-CoA <=> O-Acetyl-L-serine + CoA (R00586, EC 2.3.1.30). Catalysed by serine O-acetyltransferase: cysE (GPZ88_05820).
- Hydrogen sulfide + O-Acetyl-L-serine <=> Acetate + L-Cysteine. O-Acetyl-L-serine + Hydrogen sulfide <=> L-Cysteine + Acetate (R00897, EC 2.5.1.47). Catalysed by cysteine synthase: cysK (GPZ88_06685).
- L-Serine <=> 5,10-Methylenetetrahydromethanopterin. L-Serine + 5,6,7,8-Tetrahydromethanopterin <=> 5,10-Methylenetetrahydromethanopterin + Glycine + H2O (R09099, EC 2.1.2.1). Catalysed by glycine hydroxymethyltransferase: GPZ88_08555.
- 2-Phospho-D-glycerate <=> 3-Phospho-D-glycerate (R01518, EC 5.4.2.11). Catalysed by 2,3-bisphosphoglycerate-dependent phosphoglycerate mutase: GPZ88_07260.
- alpha-D-Glucose 6-phosphate <=> beta-D-Fructose 6-phosphate (R02740, EC 5.3.1.9). Catalysed by glucose-6-phosphate isomerase: GPZ88_03655.
- L-Aspartate 4-semialdehyde <=> (2S,4S)-4-Hydroxy-2,3,4,5-tetrahydrodipicolinate. L-Aspartate 4-semialdehyde + Pyruvate <=> (2S,4S)-4-Hydroxy-2,3,4,5-tetrahydrodipicolinate + H2O (R10147, EC 4.3.3.7). Catalysed by 4-hydroxy-tetrahydrodipicolinate synthase: dapA (GPZ88_09045).
- Ammonia <=> L-Glutamine. ATP + L-Glutamate + Ammonia <=> ADP + Orthophosphate + L-Glutamine (R00253, EC 6.3.1.2). Catalysed by glutamine synthetase: glnA (GPZ88_03180).
- 3'-Phosphoadenylyl sulfate <=> Adenylyl sulfate. 3'-Phosphoadenylyl sulfate + H2O <=> Adenylyl sulfate + Orthophosphate (R00508, EC 3.1.3.7). Catalysed by bifunctional oligoribonuclease and PAP phosphatase NrnA: GPZ88_01310.
- O-Succinyl-L-homoserine + Hydrogen sulfide <=> L-Homocysteine + Succinate (R01288, EC 2.5.1.48). Catalysed by cystathionine gamma-synthase: GPZ88_02240.
- D-Glucose 1-phosphate <=> UDP-glucose. UTP + D-Glucose 1-phosphate <=> Diphosphate + UDP-glucose (R00289, EC 2.7.7.9). Catalysed by UTP--glucose-1-phosphate uridylyltransferase: galU (GPZ88_03625).
- O-Phospho-L-serine <=> L-Serine. O-Phospho-L-serine + H2O <=> L-Serine + Orthophosphate (R00582, EC 3.1.3.3). Catalysed by phosphoserine phosphatase: serB (GPZ88_00970).
- Ethanol <=> Acetaldehyde. Ethanol + NAD+ <=> Acetaldehyde + NADH + H+ (R00754, EC 1.1.1.1). Catalysed by acetaldehyde dehydrogenase / alcohol dehydrogenase: adhE.
- D-Fructose 1-phosphate <=> Glycerone phosphate. D-Fructose 1-phosphate <=> Glycerone phosphate + D-Glyceraldehyde (R02568, EC 4.1.2.13). Catalysed by fructose-bisphosphate aldolase, class II: GPZ88_06010.
- alpha-D-Glucose <=> beta-D-Glucose (R01602, EC 5.1.3.3). Catalysed by aldose 1-epimerase: GPZ88_05270.
- beta-D-Glucose <=> beta-D-Glucose 6-phosphate. ATP + beta-D-Glucose <=> ADP + beta-D-Glucose 6-phosphate (R01600, EC 2.7.1.2). Catalysed by glucokinase: GPZ88_07025.
- alpha-D-Glucose <=> alpha-D-Glucose 6-phosphate. ATP + alpha-D-Glucose <=> ADP + alpha-D-Glucose 6-phosphate (R01786, EC 2.7.1.2). Catalysed by glucokinase: GPZ88_07025.
- D-Glucose 1-phosphate <=> alpha-D-Glucose 6-phosphate (R00959, EC 5.4.2.2). Catalysed by phosphoglucomutase: GPZ88_09080.
- Butanal <=> Butanoyl-CoA. Butanal + CoA + NAD+ <=> Butanoyl-CoA + NADH + H+ (R01172, EC 1.2.1.10). Catalysed by acetaldehyde dehydrogenase / alcohol dehydrogenase: adhE.
- Benzoyl phosphate <=> Benzoate. Benzoyl phosphate + H2O <=> Benzoate + Orthophosphate (R01421, EC 3.6.1.7). Catalysed by acylphosphatase: GPZ88_02460.
- L-Homoserine <=> O-Phospho-L-homoserine. ATP + L-Homoserine <=> ADP + O-Phospho-L-homoserine (R01771, EC 2.7.1.39). Catalysed by homoserine kinase: GPZ88_09555.
- O-Phospho-L-homoserine <=> L-Threonine. O-Phospho-L-homoserine + H2O <=> L-Threonine + Orthophosphate (R01466, EC 4.2.3.1). Catalysed by threonine synthase: GPZ88_04715.
- L-Homoserine <=> L-Aspartate 4-semialdehyde. L-Homoserine + NAD+ <=> L-Aspartate 4-semialdehyde + NADH + H+ (R01773, EC 1.1.1.3). Catalysed by homoserine dehydrogenase: GPZ88_09560.
- L-Homoserine <=> L-Aspartate 4-semialdehyde. L-Homoserine + NADP+ <=> L-Aspartate 4-semialdehyde + NADPH + H+ (R01775, EC 1.1.1.3). Catalysed by homoserine dehydrogenase: GPZ88_09560.
- L-Homoserine <=> O-Succinyl-L-homoserine. Succinyl-CoA + L-Homoserine <=> CoA + O-Succinyl-L-homoserine (R01777, EC 2.3.1.46). Catalysed by homoserine O-succinyltransferase/O-acetyltransferase: GPZ88_07815.
- (S)-Lactate <=> Pyruvate. (S)-Lactate + NAD+ <=> Pyruvate + NADH + H+ (R00703, EC 1.1.1.27). Catalysed by L-lactate dehydrogenase: GPZ88_00160, GPZ88_09115.
- (S)-Lactate <=> (S)-Malate. (S)-Malate <=> (S)-Lactate + CO2 (R11074, EC 4.1.1.101). Catalysed by malolactic enzyme: maeA (GPZ88_03405).
- meso-2,6-Diaminoheptanedioate <=> L-Lysine. meso-2,6-Diaminoheptanedioate <=> L-Lysine + CO2 (R00451, EC 4.1.1.20). Catalysed by diaminopimelate decarboxylase: GPZ88_02440.
- D-Fructose <=> D-Fructose 1-phosphate. Protein N(pi)-phospho-L-histidine + D-Fructose <=> Protein histidine + D-Fructose 1-phosphate (R03232, EC 2.7.1.202). Catalysed by fructose PTS system EIIBC or EIIC component: GPZ88_09865.
- 2-Carboxy-2,5-dihydro-5-oxofuran-2-acetate <=> 2-Oxo-2,3-dihydrofuran-5-acetate. 2-Carboxy-2,5-dihydro-5-oxofuran-2-acetate <=> 2-Oxo-2,3-dihydrofuran-5-acetate + CO2 (R03470, EC 4.1.1.44). Catalysed by 4-carboxymuconolactone decarboxylase: GPZ88_08005.
- O-Phospho-L-serine <=> 3-Phosphonooxypyruvate. O-Phospho-L-serine + 2-Oxoglutarate <=> 3-Phosphonooxypyruvate + L-Glutamate (R04173, EC 2.6.1.52). Catalysed by phosphoserine aminotransferase: serC (GPZ88_02130).
- 2,3,4,5-Tetrahydrodipicolinate <=> (2S,4S)-4-Hydroxy-2,3,4,5-tetrahydrodipicolinate. 2,3,4,5-Tetrahydrodipicolinate + NAD+ + H2O <=> (2S,4S)-4-Hydroxy-2,3,4,5-tetrahydrodipicolinate + NADH + H+ (R04198, EC 1.17.1.8). Catalysed by 4-hydroxy-tetrahydrodipicolinate reductase: GPZ88_09830.
- 2,3,4,5-Tetrahydrodipicolinate <=> (2S,4S)-4-Hydroxy-2,3,4,5-tetrahydrodipicolinate. 2,3,4,5-Tetrahydrodipicolinate + NADP+ + H2O <=> (2S,4S)-4-Hydroxy-2,3,4,5-tetrahydrodipicolinate + NADPH + H+ (R04199, EC 1.17.1.8). Catalysed by 4-hydroxy-tetrahydrodipicolinate reductase: GPZ88_09830.
- 2,3,4,5-Tetrahydrodipicolinate <=> N-Succinyl-2-L-amino-6-oxoheptanedioate. Succinyl-CoA + 2,3,4,5-Tetrahydrodipicolinate + H2O <=> CoA + N-Succinyl-2-L-amino-6-oxoheptanedioate (R04365, EC 2.3.1.117). Catalysed by 2,3,4,5-tetrahydropyridine-2,6-dicarboxylate N-succinyltransferase: dapD (GPZ88_03645).
- N-Succinyl-LL-2,6-diaminoheptanedioate <=> N-Succinyl-2-L-amino-6-oxoheptanedioate. N-Succinyl-LL-2,6-diaminoheptanedioate + 2-Oxoglutarate <=> N-Succinyl-2-L-amino-6-oxoheptanedioate + L-Glutamate (R04475, EC 2.6.1.17). Catalysed by acetylornithine/N-succinyldiaminopimelate aminotransferase: GPZ88_07455.
- Chloroacetic acid <=> Glycolate. Chloroacetic acid + H2O <=> Glycolate + Hydrochloric acid (R05287, EC 3.8.1.2). Catalysed by 2-haloacid dehalogenase: GPZ88_09330.
- trans-3-Chloro-2-propene-1-ol <=> trans-3-Chloroallyl aldehyde. trans-3-Chloro-2-propene-1-ol + NAD+ <=> trans-3-Chloroallyl aldehyde + NADH + H+ (R05233, EC 1.1.1.1). Catalysed by acetaldehyde dehydrogenase / alcohol dehydrogenase: adhE.
- cis-3-Chloro-2-propene-1-ol <=> cis-3-Chloroallyl aldehyde. cis-3-Chloro-2-propene-1-ol + NAD+ <=> cis-3-Chloroallyl aldehyde + NADH + H+ (R05234, EC 1.1.1.1). Catalysed by acetaldehyde dehydrogenase / alcohol dehydrogenase: adhE.
- 1-Hydroxymethylnaphthalene <=> 1-Naphthaldehyde. 1-Hydroxymethylnaphthalene + NAD+ <=> 1-Naphthaldehyde + NADH + H+ (R06917, EC 1.1.1.1). Catalysed by acetaldehyde dehydrogenase / alcohol dehydrogenase: adhE.
- (2-Naphthyl)methanol <=> 2-Naphthaldehyde. (2-Naphthyl)methanol + NAD+ <=> 2-Naphthaldehyde + NADH + H+ (R06927, EC 1.1.1.1). Catalysed by acetaldehyde dehydrogenase / alcohol dehydrogenase: adhE.
- scyllo-Inositol <=> 2,4,6/3,5-Pentahydroxycyclohexanone. scyllo-Inositol + NADP+ <=> 2,4,6/3,5-Pentahydroxycyclohexanone + NADPH + H+ (R09954, EC 1.1.1.-). Catalysed by scyllo-inositol 2-dehydrogenase (NADP+): GPZ88_02025.

Modules complete in this genome:
- Phosphate acetyltransferase-acetate kinase pathway, acetyl-CoA => acetate (M00579)

Related pathways:
- Glycolysis / Gluconeogenesis; Citrate cycle (TCA cycle); Pentose phosphate pathway; Fructose and mannose metabolism; Purine metabolism; Glycine, serine and threonine metabolism; Lysine biosynthesis; Lysine degradation; Tyrosine metabolism; Benzoate degradation; Inositol phosphate metabolism; Pyruvate metabolism; Chloroalkane and chloroalkene degradation; Naphthalene degradation; Glyoxylate and dicarboxylate metabolism; Methane metabolism; Carbon fixation by Calvin cycle; Other carbon fixation pathways; Vitamin B6 metabolism; Nicotinate and nicotinamide metabolism; Nitrogen metabolism; Sulfur metabolism
